4-coumarate degradation (anaerobic) in an organism or community that the file does not name
Subsystem of BV (cumbof/muODE), a genome-scale metabolic model of an organism or community that the file does not name. It holds 4 reactions and 2 genes.

1. Ferulate:CoA ligase (AMP-forming), EC 6.2.1.34
   ATP + CoA + Ferulate -> H+ + AMP + PPi + Feruloyl-CoA  (cytosol)
   Genes: CP000139_1_2746

2. trans-Cinnamate:CoA ligase (AMP-forming), EC 6.2.1.-, 6.2.1.12
   ATP + CoA + (E)-Cinnamate -> H+ + AMP + PPi + Cinnamoyl-CoA  (cytosol)
   Genes: CP000139_1_2746

3. vanillin:NAD oxidoreductase, EC 1.2.1.67
   H2O + NAD + Vanillin -> 2 H+ + NADH + Vanillate  (cytosol)
   Genes: CP000139_1_1821

4. Vanillin: NAD oxidoreductase (34dhbald), EC 1.2.1.67
   H2O + NAD + Protocatechualdehyde <-> H+ + NADH + Protocatechuate  (cytosol)
   Genes: CP000139_1_1821

Genes: CP000139_1_2746, CP000139_1_1821